A KEGG organism pathway
Organism: Bacillus smithii (Prokaryotes > Bacteria > Bacilli > Bacillus)
Projected from a reference pathway through KEGG orthologs, so not all of it need apply to this organism.

Reaction sequence 1 (genes listed for only part of it):
Step 1: Palmitoyl-CoA => trans-Hexadec-2-enoyl-CoA. Palmitoyl-CoA + FAD <=> trans-Hexadec-2-enoyl-CoA + FADH2 (R01279, EC 1.3.8.7). Catalysed by acyl-CoA dehydrogenase: BSM4216_1651.
Step 2: trans-Hexadec-2-enoyl-CoA <=> (S)-3-Hydroxyhexadecanoyl-CoA. (S)-3-Hydroxyhexadecanoyl-CoA <=> trans-Hexadec-2-enoyl-CoA + H2O (R04738, EC 4.2.1.17). Catalysed by enoyl-CoA hydratase: BSM4216_2814.
Step 3: (S)-3-Hydroxyhexadecanoyl-CoA <=> 3-Oxopalmitoyl-CoA. Reaction R04737. No gene is listed for this step.
Step 4: 3-Oxopalmitoyl-CoA <=> Tetradecanoyl-CoA + Acetyl-CoA. Tetradecanoyl-CoA + Acetyl-CoA <=> CoA + 3-Oxopalmitoyl-CoA (R03991, EC 2.3.1.16). Catalysed by acetyl-CoA acyltransferase: BSM4216_3124.
Step 5: Tetradecanoyl-CoA => trans-Tetradec-2-enoyl-CoA. Tetradecanoyl-CoA + FAD <=> trans-Tetradec-2-enoyl-CoA + FADH2 (R03990, EC 1.3.8.7). Catalysed by acyl-CoA dehydrogenase: BSM4216_1651.
Step 6: trans-Tetradec-2-enoyl-CoA <=> (S)-3-Hydroxytetradecanoyl-CoA. (S)-3-Hydroxytetradecanoyl-CoA <=> trans-Tetradec-2-enoyl-CoA + H2O (R04740, EC 4.2.1.17). Catalysed by enoyl-CoA hydratase: BSM4216_2814.
Step 7: (S)-3-Hydroxytetradecanoyl-CoA <=> 3-Oxotetradecanoyl-CoA. Reaction R04739. No gene is listed for this step.
Step 8: 3-Oxotetradecanoyl-CoA <=> Lauroyl-CoA + Acetyl-CoA. Lauroyl-CoA + Acetyl-CoA <=> CoA + 3-Oxotetradecanoyl-CoA (R03858, EC 2.3.1.16). Catalysed by acetyl-CoA acyltransferase: BSM4216_3124.
Step 9: Lauroyl-CoA => 2-trans-Dodecenoyl-CoA. Lauroyl-CoA + FAD <=> 2-trans-Dodecenoyl-CoA + FADH2 (R03857, EC 1.3.8.7). Catalysed by acyl-CoA dehydrogenase: BSM4216_1651.
Step 10: 2-trans-Dodecenoyl-CoA <=> (S)-3-Hydroxydodecanoyl-CoA. (S)-3-Hydroxydodecanoyl-CoA <=> 2-trans-Dodecenoyl-CoA + H2O (R04170, EC 4.2.1.17). Catalysed by enoyl-CoA hydratase: BSM4216_2814.
Step 11: (S)-3-Hydroxydodecanoyl-CoA <=> 3-Oxododecanoyl-CoA. Reaction R04741. No gene is listed for this step.
Step 12: 3-Oxododecanoyl-CoA <=> Decanoyl-CoA + Acetyl-CoA. Decanoyl-CoA + Acetyl-CoA <=> CoA + 3-Oxododecanoyl-CoA (R04742, EC 2.3.1.16). Catalysed by acetyl-CoA acyltransferase: BSM4216_3124.
Step 13: Decanoyl-CoA => trans-Dec-2-enoyl-CoA. Decanoyl-CoA + FAD <=> trans-Dec-2-enoyl-CoA + FADH2 (R04754, EC 1.3.8.7). Catalysed by acyl-CoA dehydrogenase: BSM4216_1651.
Step 14: trans-Dec-2-enoyl-CoA <=> (S)-Hydroxydecanoyl-CoA. (S)-Hydroxydecanoyl-CoA <=> trans-Dec-2-enoyl-CoA + H2O (R04744, EC 4.2.1.17). Catalysed by enoyl-CoA hydratase: BSM4216_2814.
Step 15: (S)-Hydroxydecanoyl-CoA <=> 3-Oxodecanoyl-CoA. Reaction R04743. No gene is listed for this step.
Step 16: 3-Oxodecanoyl-CoA <=> Octanoyl-CoA + Acetyl-CoA. Octanoyl-CoA + Acetyl-CoA <=> CoA + 3-Oxodecanoyl-CoA (R03778, EC 2.3.1.16). Catalysed by acetyl-CoA acyltransferase: BSM4216_3124.
Step 17: Octanoyl-CoA => trans-Oct-2-enoyl-CoA. Octanoyl-CoA + FAD <=> trans-Oct-2-enoyl-CoA + FADH2 (R03777, EC 1.3.8.7). Catalysed by acyl-CoA dehydrogenase: BSM4216_1651.
Step 18: trans-Oct-2-enoyl-CoA <=> (S)-3-Hydroxyoctanoyl-CoA. (S)-3-Hydroxyoctanoyl-CoA <=> trans-Oct-2-enoyl-CoA + H2O (R04746, EC 4.2.1.17). Catalysed by enoyl-CoA hydratase: BSM4216_2814.
Step 19: (S)-3-Hydroxyoctanoyl-CoA <=> 3-Oxooctanoyl-CoA. Reaction R04745. No gene is listed for this step.
Step 20: 3-Oxooctanoyl-CoA <=> Hexanoyl-CoA + Acetyl-CoA. Hexanoyl-CoA + Acetyl-CoA <=> CoA + 3-Oxooctanoyl-CoA (R04747, EC 2.3.1.16). Catalysed by acetyl-CoA acyltransferase: BSM4216_3124.
Step 21: Hexanoyl-CoA => trans-Hex-2-enoyl-CoA. Hexanoyl-CoA + FAD <=> trans-Hex-2-enoyl-CoA + FADH2 (R04751, EC 1.3.8.1, 1.3.8.7). Catalysed by butyryl-CoA dehydrogenase: BSM4216_3703; acyl-CoA dehydrogenase: BSM4216_1651.
Step 22: trans-Hex-2-enoyl-CoA <=> (S)-Hydroxyhexanoyl-CoA. Reaction R04749. No gene is listed for this step.
Step 23: (S)-Hydroxyhexanoyl-CoA <=> 3-Oxohexanoyl-CoA. Reaction R04748. No gene is listed for this step.
Step 24: 3-Oxohexanoyl-CoA <=> Butanoyl-CoA + Acetyl-CoA. Acetyl-CoA + Butanoyl-CoA <=> CoA + 3-Oxohexanoyl-CoA (R01177, EC 2.3.1.16, 2.3.1.9). Catalysed by acetyl-CoA C-acetyltransferase: BSM4216_0389, BSM4216_2113, BSM4216_3706; acetyl-CoA acyltransferase: BSM4216_3124.
Step 25: Butanoyl-CoA <=> Crotonoyl-CoA. Butanoyl-CoA + FAD <=> FADH2 + Crotonoyl-CoA (R01175, EC 1.3.8.1, 1.3.8.7). Catalysed by butyryl-CoA dehydrogenase: BSM4216_3703; acyl-CoA dehydrogenase: BSM4216_1651.
Step 26: Crotonoyl-CoA <=> (S)-3-Hydroxybutanoyl-CoA. (S)-3-Hydroxybutanoyl-CoA <=> Crotonoyl-CoA + H2O (R03026, EC 4.2.1.17). Catalysed by enoyl-CoA hydratase: BSM4216_2814.
Step 27: (S)-3-Hydroxybutanoyl-CoA <=> Acetoacetyl-CoA. Reaction R01975. No gene is listed for this step.
Step 28: Acetoacetyl-CoA <=> Acetyl-CoA. 2 Acetyl-CoA <=> CoA + Acetoacetyl-CoA (R00238, EC 2.3.1.16, 2.3.1.9). Catalysed by acetyl-CoA C-acetyltransferase: BSM4216_0389, BSM4216_2113, BSM4216_3706; acetyl-CoA acyltransferase: BSM4216_3124.

Reaction sequence 2 (genes listed for only part of it):
Step 1: Acetyl-CoA => Malonyl-CoA. ATP + Acetyl-CoA + HCO3- <=> ADP + Orthophosphate + Malonyl-CoA (R00742, EC 6.4.1.2). Catalysed by acetyl-CoA carboxylase, biotin carboxylase subunit: BSM4216_2512, BSM4216_3149; acetyl-CoA carboxylase biotin carboxyl carrier protein: BSM4216_2513, BSM4216_3148.
Step 2: Malonyl-CoA => Malonyl-[acyl-carrier protein]. Malonyl-CoA + Acyl-carrier protein <=> CoA + Malonyl-[acyl-carrier protein] (R01626, EC 2.3.1.39). Catalysed by [acyl-carrier-protein] S-malonyltransferase: BSM4216_1544.
Step 3: From the substrate of step 1: Acetyl-CoA => Acetyl-[acyl-carrier protein]. Reaction R01624. No gene is listed for this step.
Step 4: Acetyl-[acyl-carrier protein] + Malonyl-[acyl-carrier protein] => Acetoacetyl-[acp]. Acetyl-[acyl-carrier protein] + Malonyl-[acyl-carrier protein] <=> Acetoacetyl-[acp] + CO2 + Acyl-carrier protein (R04355, EC 2.3.1.179). Catalysed by 3-oxoacyl-[acyl-carrier-protein] synthase II: BSM4216_1074.
- Alternative to steps 3-4: Acetyl-CoA + Malonyl-[acyl-carrier protein] => Acetoacetyl-[acp]. Acetyl-CoA + Malonyl-[acyl-carrier protein] <=> Acetoacetyl-[acp] + CoA + CO2 (R10707, EC 2.3.1.180). Catalysed by 3-oxoacyl-[acyl-carrier-protein] synthase III: BSM4216_1073.

Further reactions:
- Acetoacetyl-[acp] => (3R)-3-Hydroxybutanoyl-[acyl-carrier protein]. (3R)-3-Hydroxybutanoyl-[acyl-carrier protein] + NADP+ <=> Acetoacetyl-[acp] + NADPH + H+ (R04533, EC 1.1.1.100). Catalysed by 3-oxoacyl-[acyl-carrier protein] reductase: BSM4216_1373, BSM4216_1545, BSM4216_1812, BSM4216_2053, BSM4216_2213, BSM4216_3266.
- But-2-enoyl-[acyl-carrier protein] => Butyryl-[acp]. Butyryl-[acp] + NAD+ <=> But-2-enoyl-[acyl-carrier protein] + NADH + H+ (R04429, EC 1.3.1.9). Catalysed by enoyl-[acyl-carrier protein] reductase I: BSM4216_1131.
- But-2-enoyl-[acyl-carrier protein] => Butyryl-[acp]. Butyryl-[acp] + NADP+ <=> But-2-enoyl-[acyl-carrier protein] + NADPH + H+ (R04430, EC 1.3.1.10, 1.3.1.104). Catalysed by enoyl-[acyl-carrier protein] reductase I: BSM4216_1131; enoyl-[acyl-carrier protein] reductase III: BSM4216_0820.
- Butyryl-[acp] + Malonyl-[acyl-carrier protein] => 3-Oxohexanoyl-[acp]. Butyryl-[acp] + Malonyl-[acyl-carrier protein] <=> 3-Oxohexanoyl-[acp] + CO2 + Acyl-carrier protein (R04952, EC 2.3.1.179). Catalysed by 3-oxoacyl-[acyl-carrier-protein] synthase II: BSM4216_1074.
- 3-Oxohexanoyl-[acp] => (3R)-3-Hydroxyhexanoyl-[acyl-carrier protein]. (3R)-3-Hydroxyhexanoyl-[acyl-carrier protein] + NADP+ <=> 3-Oxohexanoyl-[acp] + NADPH + H+ (R04953, EC 1.1.1.100). Catalysed by 3-oxoacyl-[acyl-carrier protein] reductase: BSM4216_1373, BSM4216_1545, BSM4216_1812, BSM4216_2053, BSM4216_2213, BSM4216_3266.
- trans-Hex-2-enoyl-[acp] => Hexanoyl-[acp]. Hexanoyl-[acp] + NAD+ <=> trans-Hex-2-enoyl-[acp] + NADH + H+ (R04955, EC 1.3.1.9). Catalysed by enoyl-[acyl-carrier protein] reductase I: BSM4216_1131.
- trans-Hex-2-enoyl-[acp] => Hexanoyl-[acp]. Hexanoyl-[acp] + NADP+ <=> trans-Hex-2-enoyl-[acp] + NADPH + H+ (R04956, EC 1.3.1.10, 1.3.1.104). Catalysed by enoyl-[acyl-carrier protein] reductase I: BSM4216_1131; enoyl-[acyl-carrier protein] reductase III: BSM4216_0820.
- Hexanoyl-[acp] + Malonyl-[acyl-carrier protein] => 3-Oxooctanoyl-[acp]. Hexanoyl-[acp] + Malonyl-[acyl-carrier protein] <=> 3-Oxooctanoyl-[acp] + CO2 + Acyl-carrier protein (R04957, EC 2.3.1.179). Catalysed by 3-oxoacyl-[acyl-carrier-protein] synthase II: BSM4216_1074.
- 3-Oxooctanoyl-[acp] => (3R)-3-Hydroxyoctanoyl-[acyl-carrier protein]. (3R)-3-Hydroxyoctanoyl-[acyl-carrier protein] + NADP+ <=> 3-Oxooctanoyl-[acp] + NADPH + H+ (R04536, EC 1.1.1.100). Catalysed by 3-oxoacyl-[acyl-carrier protein] reductase: BSM4216_1373, BSM4216_1545, BSM4216_1812, BSM4216_2053, BSM4216_2213, BSM4216_3266.
- trans-Oct-2-enoyl-[acp] => Octanoyl-[acp]. Octanoyl-[acp] + NAD+ <=> trans-Oct-2-enoyl-[acp] + NADH + H+ (R04958, EC 1.3.1.9). Catalysed by enoyl-[acyl-carrier protein] reductase I: BSM4216_1131.
- trans-Oct-2-enoyl-[acp] => Octanoyl-[acp]. Octanoyl-[acp] + NADP+ <=> trans-Oct-2-enoyl-[acp] + NADPH + H+ (R04959, EC 1.3.1.10, 1.3.1.104). Catalysed by enoyl-[acyl-carrier protein] reductase I: BSM4216_1131; enoyl-[acyl-carrier protein] reductase III: BSM4216_0820.
- Octanoyl-[acp] + Malonyl-[acyl-carrier protein] => 3-Oxodecanoyl-[acp]. Octanoyl-[acp] + Malonyl-[acyl-carrier protein] <=> 3-Oxodecanoyl-[acp] + CO2 + Acyl-carrier protein (R04960, EC 2.3.1.179). Catalysed by 3-oxoacyl-[acyl-carrier-protein] synthase II: BSM4216_1074.
- 3-Oxodecanoyl-[acp] => (3R)-3-Hydroxydecanoyl-[acyl-carrier protein]. (3R)-3-Hydroxydecanoyl-[acyl-carrier protein] + NADP+ <=> 3-Oxodecanoyl-[acp] + NADPH (R04534, EC 1.1.1.100). Catalysed by 3-oxoacyl-[acyl-carrier protein] reductase: BSM4216_1373, BSM4216_1545, BSM4216_1812, BSM4216_2053, BSM4216_2213, BSM4216_3266.
- trans-Dec-2-enoyl-[acp] => Decanoyl-[acp]. Decanoyl-[acp] + NAD+ <=> trans-Dec-2-enoyl-[acp] + NADH + H+ (R04961, EC 1.3.1.9). Catalysed by enoyl-[acyl-carrier protein] reductase I: BSM4216_1131.
- trans-Dec-2-enoyl-[acp] => Decanoyl-[acp]. Decanoyl-[acp] + NADP+ <=> trans-Dec-2-enoyl-[acp] + NADPH + H+ (R04962, EC 1.3.1.10, 1.3.1.104). Catalysed by enoyl-[acyl-carrier protein] reductase I: BSM4216_1131; enoyl-[acyl-carrier protein] reductase III: BSM4216_0820.
- Decanoyl-[acp] + Malonyl-[acyl-carrier protein] => 3-Oxododecanoyl-[acp]. Decanoyl-[acp] + Malonyl-[acyl-carrier protein] <=> 3-Oxododecanoyl-[acp] + CO2 + Acyl-carrier protein (R04963, EC 2.3.1.179). Catalysed by 3-oxoacyl-[acyl-carrier-protein] synthase II: BSM4216_1074.
- 3-Oxododecanoyl-[acp] => (3R)-3-Hydroxydodecanoyl-[acyl-carrier protein]. (3R)-3-Hydroxydodecanoyl-[acyl-carrier protein] + NADP+ <=> 3-Oxododecanoyl-[acp] + NADPH + H+ (R04964, EC 1.1.1.100). Catalysed by 3-oxoacyl-[acyl-carrier protein] reductase: BSM4216_1373, BSM4216_1545, BSM4216_1812, BSM4216_2053, BSM4216_2213, BSM4216_3266.
- trans-Dodec-2-enoyl-[acp] => Dodecanoyl-[acyl-carrier protein]. Dodecanoyl-[acyl-carrier protein] + NAD+ <=> trans-Dodec-2-enoyl-[acp] + NADH + H+ (R04724, EC 1.3.1.9). Catalysed by enoyl-[acyl-carrier protein] reductase I: BSM4216_1131.
- trans-Dodec-2-enoyl-[acp] => Dodecanoyl-[acyl-carrier protein]. Dodecanoyl-[acyl-carrier protein] + NADP+ <=> trans-Dodec-2-enoyl-[acp] + NADPH + H+ (R04725, EC 1.3.1.10, 1.3.1.104). Catalysed by enoyl-[acyl-carrier protein] reductase I: BSM4216_1131; enoyl-[acyl-carrier protein] reductase III: BSM4216_0820.
- Dodecanoyl-[acyl-carrier protein] + Malonyl-[acyl-carrier protein] => 3-Oxotetradecanoyl-[acp]. Dodecanoyl-[acyl-carrier protein] + Malonyl-[acyl-carrier protein] <=> 3-Oxotetradecanoyl-[acp] + CO2 + Acyl-carrier protein (R04726, EC 2.3.1.179). Catalysed by 3-oxoacyl-[acyl-carrier-protein] synthase II: BSM4216_1074.
- 3-Oxotetradecanoyl-[acp] => (3R)-3-Hydroxytetradecanoyl-[acyl-carrier protein]. (3R)-3-Hydroxytetradecanoyl-[acyl-carrier protein] + NADP+ <=> 3-Oxotetradecanoyl-[acp] + NADPH + H+ (R04566, EC 1.1.1.100). Catalysed by 3-oxoacyl-[acyl-carrier protein] reductase: BSM4216_1373, BSM4216_1545, BSM4216_1812, BSM4216_2053, BSM4216_2213, BSM4216_3266.
- trans-Tetradec-2-enoyl-[acp] => Tetradecanoyl-[acp]. Tetradecanoyl-[acp] + NAD+ <=> trans-Tetradec-2-enoyl-[acp] + NADH + H+ (R04966, EC 1.3.1.9). Catalysed by enoyl-[acyl-carrier protein] reductase I: BSM4216_1131.
- trans-Tetradec-2-enoyl-[acp] => Tetradecanoyl-[acp]. Tetradecanoyl-[acp] + NADP+ <=> trans-Tetradec-2-enoyl-[acp] + NADPH + H+ (R04967, EC 1.3.1.10, 1.3.1.104). Catalysed by enoyl-[acyl-carrier protein] reductase I: BSM4216_1131; enoyl-[acyl-carrier protein] reductase III: BSM4216_0820.
- Tetradecanoyl-[acp] + Malonyl-[acyl-carrier protein] => 3-Oxohexadecanoyl-[acp]. Tetradecanoyl-[acp] + Malonyl-[acyl-carrier protein] <=> 3-Oxohexadecanoyl-[acp] + CO2 + Acyl-carrier protein (R04968, EC 2.3.1.179). Catalysed by 3-oxoacyl-[acyl-carrier-protein] synthase II: BSM4216_1074.
- 3-Oxohexadecanoyl-[acp] => (3R)-3-Hydroxypalmitoyl-[acyl-carrier protein]. (3R)-3-Hydroxypalmitoyl-[acyl-carrier protein] + NADP+ <=> 3-Oxohexadecanoyl-[acp] + NADPH + H+ (R04543, EC 1.1.1.100). Catalysed by 3-oxoacyl-[acyl-carrier protein] reductase: BSM4216_1373, BSM4216_1545, BSM4216_1812, BSM4216_2053, BSM4216_2213, BSM4216_3266.
- trans-Hexadec-2-enoyl-[acp] => Hexadecanoyl-[acp]. Hexadecanoyl-[acp] + NAD+ <=> trans-Hexadec-2-enoyl-[acp] + NADH + H+ (R04969, EC 1.3.1.9). Catalysed by enoyl-[acyl-carrier protein] reductase I: BSM4216_1131.
- trans-Hexadec-2-enoyl-[acp] => Hexadecanoyl-[acp]. Hexadecanoyl-[acp] + NADP+ <=> trans-Hexadec-2-enoyl-[acp] + NADPH + H+ (R04970, EC 1.3.1.10, 1.3.1.104). Catalysed by enoyl-[acyl-carrier protein] reductase I: BSM4216_1131; enoyl-[acyl-carrier protein] reductase III: BSM4216_0820.
- Hexadecanoic acid => Palmitoyl-CoA. ATP + Hexadecanoic acid + CoA <=> AMP + Palmitoyl-CoA + Diphosphate (R01280, EC 6.2.1.3). Catalysed by long-chain-fatty-acid---CoA ligase: BSM4216_1653, BSM4216_2816.
- Hexadecanoyl-[acp] => 3-Oxostearoyl-[acp]. Hexadecanoyl-[acp] + Malonyl-[acyl-carrier protein] <=> 3-Oxostearoyl-[acp] + Acyl-carrier protein + CO2 (R07762, EC 2.3.1.179). Catalysed by 3-oxoacyl-[acyl-carrier-protein] synthase II: BSM4216_1074.
- 3-Oxostearoyl-[acp] => (3R)-3-Hydroxyoctadecanoyl-[acyl-carrier protein]. 3-Oxostearoyl-[acp] + NADPH + H+ <=> (3R)-3-Hydroxyoctadecanoyl-[acyl-carrier protein] + NADP+ (R07763, EC 1.1.1.100). Catalysed by 3-oxoacyl-[acyl-carrier protein] reductase: BSM4216_1373, BSM4216_1545, BSM4216_1812, BSM4216_2053, BSM4216_2213, BSM4216_3266.
- (2E)-Octadecenoyl-[acp] => Octadecanoyl-[acyl-carrier protein]. (2E)-Octadecenoyl-[acp] + NADH + H+ <=> Octadecanoyl-[acyl-carrier protein] + NAD+ (R07765, EC 1.3.1.9). Catalysed by enoyl-[acyl-carrier protein] reductase I: BSM4216_1131.

Name of this pathway: Fatty acid metabolism - Bacillus smithii
KEGG pathway bsm01212
Class: Pathway map

Modules complete in this genome:
- beta-Oxidation, acyl-CoA synthesis (M00086)
